One subsystem of AGORA 1.03 Propionibacterium granulosum DSM 20700, a genome-scale metabolic model of Propionibacterium granulosum DSM 20700: 18 reactions and 6 genes.

- (R)-2,3-Dihydroxy-3-methylpentanoate + NADP+ ⇌ (R)-3-Hydroxy-3-methyl-2-oxopentanoate + H+ + NADPH in the cytosol. (R)-2,3-Dihydroxy-3-methylpentanoate:NADP+ oxidoreductase, encoded by g.207782.CDS.770 or g.207782.CDS.770.
- (S)-2-Aceto-2-hydroxybutanoate ⇌ (R)-3-Hydroxy-3-methyl-2-oxopentanoate in the cytosol. (S)-2-Aceto-2-hydroxybutanoate isomerase, encoded by g.207782.CDS.770 or g.207782.CDS.770.
- (S)-3-Hydroxyisobutyryl-CoA + H2O → 3-hydroxy-2-methylpropanoate + CoA + H+ in the cytosol. 3-hydroxyisobutyryl-CoA hydrolase (EC 3.1.2.4), encoded by g.207782.CDS.1003 or g.207782.CDS.1003.
- dihydrolipoamide + Isovaleryl-CoA ⇌ S-(2-Methylbutanoyl)-dihydrolipoamide + CoA in the cytosol. 3-methylbutanoyl-CoA:enzyme N6-(dihydrolipoyl)lysine, encoded by g.207782.CDS.1317.
- 2-methylbutanoyl-CoA(4-) + dihydrolipoamide ⇌ S-(2-Methylbutanoyl)-dihydrolipoamide + CoA in the cytosol. (S)-2-methylbutanoyl-CoA:enzyme N6-(dihydrolipoyl)lysine S-(2-methylbutanoyl)transferase, encoded by g.207782.CDS.1317.
- H+ + pyruvate + Thiamine diphosphate → CO2 + Hydroxy ethyl Thiamin diphosphate in the cytosol. pyruvatethiamin diphosphate acetaldehydetransferase, encoded by g.207782.CDS.750 and g.207782.CDS.279.
- 2-Oxoglutarate + L-isoleucine ⇌ 3-methyl-2-oxopentanoate + L-glutamate(1-) in the cytosol. Isoleucine Transaminase (EC 2.6.1.42), encoded by g.207782.CDS.908.
- 3-methyl-2-oxopentanoate + CoA + NAD+ → 2-methylbutanoyl-CoA(4-) + CO2 + NADH in the cytosol. 2-oxoisovalerate dehydrogenase (acylating; 3-methyl-2-oxopentanoate) (EC 1.2.1, 1.2.1.25), encoded by unknown gene.
- 2-Oxoglutarate + L-leucine ⇌ 4-methyl-2-oxopentanoate + L-glutamate(1-) in the cytosol. Leucine Transaminase (EC 2.6.1.42, 2.6.1.6, 2.6.1.67), encoded by g.207782.CDS.908.
- 2-Oxoglutarate + L-valine ⇌ 3-methyl-2-oxobutanoate + L-glutamate(1-) in the cytosol. Valine Transaminase (EC 2.6.1.42, 2.6.1.6), encoded by g.207782.CDS.908.
- 3-methyl-2-oxobutanoate + CoA + NAD+ → CO2 + isobutyryl-CoA(4-) + NADH in the cytosol. 2-oxoisovalerate dehydrogenase (acylating; 3-methyl-2-oxobutanoate) (EC 1.2.1.25), no gene assigned.
- dihydrolipoamide + isobutyryl-CoA(4-) ⇌ S-(2-Methylpropanoyl)-dihydrolipoamide + CoA in the cytosol. 2-methylpropanoyl-coa[c]:enzyme N6-(dihydrolipoyl)lysine, encoded by g.207782.CDS.1317.
- (R)-2,3-Dihydroxy-3-methylbutanoate + NADP+ ⇌ (S)-2-Acetolactate + H+ + NADPH in the cytosol. ketol-acid reductoisomerase (2,3-dihydroxy-3-methylbutanoate) (EC 1.1.1.383, 1.1.1.86), encoded by g.207782.CDS.770 or g.207782.CDS.770.
- (S)-2-Acetolactate ⇌ 2-Oxo-3-hydroxyisovalerate in the cytosol. (S)-2-Acetolactate isomerase, encoded by g.207782.CDS.770.
- (R)-2,3-Dihydroxy-3-methylbutanoate + NADP+ ⇌ 2-Oxo-3-hydroxyisovalerate + H+ + NADPH in the cytosol. ketol-acid reductoisomerase (2,3-dihydroxy-3-methylbutanoate), encoded by g.207782.CDS.770 or g.207782.CDS.770.
- 2 H2O + 3 L-leucine → CO2 + 2 Isocaproate + Isovalerate, 3-Methylbutanoate + 3 Ammonium in the cytosol. Leucine oxidation by gut bacteria, no gene assigned.
- S-Acetyldihydrolipoamide + Thiamine diphosphate → Hydroxy ethyl Thiamin diphosphate + lipoamide in the cytosol. Lipoamide synthase, encoded by g.207782.CDS.279 and g.207782.CDS.750.
- H+ + (S)-methylmalonyl-CoA(5-) → CO2 + Propanoyl-CoA in the cytosol. Methylmalonyl Coenzyme A Decarboxylase (EC 4.1.1.41, 4.1.1.9), no gene assigned.

Genes: g.207782.CDS.770, g.207782.CDS.1317, g.207782.CDS.1003, g.207782.CDS.750, g.207782.CDS.279, g.207782.CDS.908

Subsystem: Valine, leucine, and isoleucine metabolism